Cardiolipin Biosynthesis CL(18:4(6Z,9Z,12Z,15Z)/20:4(5Z,8Z,11Z,14Z)/22:5(4Z,7Z,10Z,13Z,16Z)/20:4(5Z,8Z,11Z,14Z)) (SMP0335699)

Organism: Mus musculus
Category: Metabolite Pathway / Metabolic

Summary
Cardiolipin (CL) is an important component of the inner mitochondrial membrane where it constitutes about 20% of the total lipid composition. It is essential for the optimal function of numerous enzymes that are involved in mitochondrial energy metabolism (Wikipedia). Cardiolipin biosynthesis occurs mainly in the mitochondria, but there also exists an alternative synthesis route for CDP-diacylglycerol that takes place in the endoplasmic reticulum. This second route may supplement this pathway. All membrane-localized enzymes are coloured dark green in the image. First, dihydroxyacetone phosphate (or glycerone phosphate) from glycolysis is used by the cytosolic enzyme glycerol-3-phosphate dehydrogenase [NAD(+)] to synthesize sn-glycerol 3-phosphate. Second, the mitochondrial outer membrane enzyme glycerol-3-phosphate acyltransferase esterifies an acyl-group to the sn-1 position of sn-glycerol 3-phosphate to form 1-acyl-sn-glycerol 3-phosphate (lysophosphatidic acid or LPA). Third, the enzyme 1-acyl-sn-glycerol-3-phosphate acyltransferase converts LPA into phosphatidic acid (PA or 1,2-diacyl-sn-glycerol 3-phosphate) by esterifying an acyl-group to the sn-2 position of the glycerol backbone. PA is then transferred to the inner mitochondrial membrane to continue cardiolipin synthesis. Fourth, magnesium-dependent phosphatidate cytidylyltransferase catalyzes the conversion of PA into CDP-diacylglycerol. Fifth, CDP-diacylglycerol--glycerol-3-phosphate 3-phosphatidyltransferase synthesizes phosphatidylglycerophosphate (PGP). Sixth, phosphatidylglycerophosphatase and protein-tyrosine phosphatase dephosphorylates PGP to form phosphatidylglycerol (PG). Last, cardiolipin synthase catalyzes the synthesis of cardiolipin by transferring a phosphatidyl group from a second CDP-diacylglycerol to PG. It requires a divalent metal cation cofactor.

Reactions among these elements
1. Dihydroxyacetone phosphate + NADH => Glycerol 3-phosphate + NAD; enzyme: Glycerol-3-phosphate dehydrogenase [NAD(+)], cytoplasmic (Gpd1)
2. Stearidonoyl-CoA + Glycerol 3-phosphate => Coenzyme A + LysoPA(18:4(6Z,9Z,12Z,15Z)/0:0); enzyme: Glycerol-3-phosphate acyltransferase (Gpam)
3. LysoPA(18:4(6Z,9Z,12Z,15Z)/0:0) + Arachidonyl-CoA => Coenzyme A + PA(18:4(6Z,9Z,12Z,15Z)/20:4(5Z,8Z,11Z,14Z)); enzyme: 1-Acyl-sn-glycerol-3-phosphate acyltransferase epsilon

Proteins
Glycerol-3-phosphate dehydrogenase [NAD(+)], cytoplasmic (Gpd1, P13707); Glycerol-3-phosphate dehydrogenase [NAD(+)], cytoplasmic (Gpd1, Q5DTS5); 1-Acyl-sn-glycerol-3-phosphate acyltransferase epsilon (Agpat5, Q9D1E8); 1-acyl-sn-glycerol-3-phosphate acyltransferase epsilon (Agpat5, Q8CGN6); Phosphatidate cytidylyltransferase 2 (Cds2, Q99L43); Phosphatidate cytidylyltransferase 2 (Cds2, Q6NSU1); CDP-diacylglycerol--glycerol-3-phosphate 3-phosphatidyltransferase, mitochondrial (Pgs1, Q8BHF7); CDP-diacylglycerol--glycerol-3-phosphate 3-phosphatidyltransferase, mitochondrial (Pgs1, Q8R4R7); Phosphatidylglycerophosphatase and protein-tyrosine phosphatase 1 (Ptpmt1, Q66GT5); Phosphatidylglycerophosphatase and protein-tyrosine phosphatase 1 (Ptpmt1, Q9D622); Glycerol-3-phosphate acyltransferase; Cardiolipin synthase

Genes in the diagram
Gpam, Crls1

Metabolites
Arachidonyl-CoA; CDP-DG(22:5(4Z,7Z,10Z,13Z,16Z)/20:4(5Z,8Z,11Z,14Z)); Coenzyme A; Cytidine monophosphate; Cytidine triphosphate; Dihydroxyacetone phosphate; Glycerol 3-phosphate; Hydrogen Ion; LysoPA(18:4(6Z,9Z,12Z,15Z)/0:0); NAD; NADH; PA(18:4(6Z,9Z,12Z,15Z)/20:4(5Z,8Z,11Z,14Z)); PG(16:0/16:0); Phosphate; Pyrophosphate; Stearidonoyl-CoA; Water

References
PMID 3027100, PMID 3755721, PMID 3015943, PMID 1721057, PMID 16682971, PMID 16141072